AGORA2 Streptococcus agalactiae GB00245: Tyrosine metabolism
Organism: Streptococcus agalactiae GB00245
3 reactions and 7 genes.

- 3,4-Dihydroxymandelaldehyde + H+ + NADH <=> 3,4-Dihydroxyphenylethyleneglycol + NAD+ in the cytosol. 3, 4-Dihydroxyphenylethyleneglycol:NAD+ Oxidoreductase (EC 1.1.1.1), encoded by SAG0320_RS116135 or SAG0320_RS116130 or QOR44_RS07990. Rhea 31150; KEGG R04880; MetaNetX MNXR94833.
- ATP + H+ + Protein tyrosine <=> Protein Tyrosine Phosphate + ADP in the cytosol. ATP:[protein]-L-tyrosine O-phosphotransferase (receptor-type), encoded by WP_000002567.1 or WP_001215127.1.
- 2-Oxoglutarate + L-tyrosine <=> 3-(4-hydroxyphenyl)pyruvate + L-glutamate in the cytosol. Tyrosine Transaminase (EC 2.6.1.1, 2.6.1.5, 2.6.1.57, 2.6.1.9), encoded by 1154911.3.13_21.peg or 1154911.3.645_18.peg. KEGG R00734; MetaNetX MNXR105000.